Nicotinate and nicotinamide metabolism in Yersinia enterocolitica serotype O:8 / biotype 1B (strain 8081)
Subsystem of Path2Models BMID000000141008, a genome-scale metabolic model of Yersinia enterocolitica serotype O:8 / biotype 1B (strain 8081). It holds 19 reactions and 16 genes.
The model assigns no subsystems; reactions are grouped by the KEGG pathway of their KEGG reaction, so a group may be only a fragment of its pathway. Arrows are two-way because the pipeline did not curate directions.

1. L-aspartate:oxygen oxidoreductase, EC 1.4.3.16
   H(+) + hydrogen peroxide + Iminoaspartate <-> dioxygen + L-aspartate(1-)  (intracellular)
   Genes: YE1009

2. L-aspartate:NADP+ oxidoreductase (deaminating), EC 1.4.1.21
   H(+) + H(+) + Iminoaspartate + NADPH <-> L-aspartate(1-) + NADP(+)  (intracellular)
   Genes: YE1009

3. L-aspartate:NAD+ oxidoreductase (deaminating), EC 1.4.1.21
   H(+) + H(+) + NADH(2-) + Iminoaspartate <-> L-aspartate(1-) + NAD(+)  (intracellular)
   Genes: YE1009

4. Deamido-NAD+:L-glutamine amido-ligase (AMP-forming), EC 6.3.1.5, 6.3.5.1
   H2O + ATP + deamido-NAD(2-) + L-glutamine zwitterion <-> H(+) + diphosphate(3-) + AMP + NAD(+) + L-glutamate  (intracellular)
   Genes: YE1038

5. NAD+ phosphohydrolase, EC 3.6.1.22, 3.6.1.9, 6.5.1.2
   H2O + NAD(+) <-> 2 H(+) + AMP + beta-nicotinamide D-ribonucleotide  (intracellular)
   Genes: YE0296

6. ATP:nicotinamide-nucleotide adenylyltransferase, EC 2.7.7.1, 2.7.7.18
   H(+) + ATP + beta-nicotinamide D-ribonucleotide <-> diphosphate(3-) + NAD(+)  (intracellular)
   Genes: YE2999

7. ATP:NAD+ 2'-phosphotransferase, EC 2.7.1.23
   H(+) + NADP(+) + ADP <-> ATP + NAD(+)  (intracellular)
   Genes: YE0999 or YE0134 or YE2077 or YE2078

8. NADPH:NAD+ oxidoreductase, EC 1.6.1.1, 1.6.1.2
   NADPH + NAD(+) <-> NADH(2-) + NADP(+)  (intracellular)
   Genes: YE0134 or YE2077 or YE2078 or YE0999

9. deamido-NAD+:ammonia ligase (AMP-forming), EC 6.3.1.5, 6.3.5.1
   H(+) + diphosphate(3-) + AMP + NAD(+) <-> NH4(+) + ATP + deamido-NAD(2-)  (intracellular)
   Genes: YE1038

10. Deamino-NAD+ nucleotidohydrolase, EC 3.6.1.22, 3.6.1.9
   H2O + deamido-NAD(2-) <-> 2 H(+) + AMP + nicotinate beta-D-ribonucleotide  (intracellular)
   Genes: YE0296

11. Nicotinate-nucleotide:pyrophosphate phosphoribosyltransferase (carboxylating), EC 2.4.2.19
   2 H(+) + 5-phosphoribosyl diphosphate + quinolinate(2-) <-> diphosphate(3-) + CO(2) + nicotinate beta-D-ribonucleotide  (intracellular)
   Genes: YE0691

12. Nicotinate D-ribonucleotide phosphohydrolase, EC 3.1.3.5
   nicotinate beta-D-ribonucleotide + H2O <-> beta-D-ribosylnicotinate + phosphate  (intracellular)
   Genes: YE0772 or YE1340 or YE3066

13. Nicotinate D-ribonucleoside:orthophosphate ribosyltransferase, EC 2.4.2.1
   H(+) + nicotinate + alpha-D-ribose 1-phosphate(2-) <-> beta-D-ribosylnicotinate + phosphate  (intracellular)
   Genes: YE0574

14. ATP:nicotinamide-nucleotide adenylyltransferase, EC 2.7.7.1, 2.7.7.18
   H(+) + nicotinate beta-D-ribonucleotide + ATP <-> diphosphate(3-) + deamido-NAD(2-)  (intracellular)
   Genes: YE2999

15. Nicotinate D-ribonucleotide:diphosphate phosphoribosyltransferase, EC 2.4.2.11
   H(+) + nicotinate + 5-phosphoribosyl diphosphate <-> diphosphate(3-) + nicotinate beta-D-ribonucleotide  (intracellular)
   Genes: YE1565

16. Nicotinamide amidohydrolase, EC 3.5.1.19
   H2O + nicotinamide <-> NH4(+) + nicotinate  (intracellular)
   Genes: YE2262

17. Nicotinamide ribonucleotide phosphohydrolase, EC 3.1.3.5
   H2O + beta-nicotinamide D-ribonucleotide <-> beta-nicotinamide D-riboside + phosphate  (intracellular)
   Genes: YE0772 or YE1340 or YE3066

18. N-Ribosylnicotinamide:orthophosphate ribosyltransferase, EC 2.4.2.1
   H(+) + nicotinamide + alpha-D-ribose 1-phosphate(2-) <-> beta-nicotinamide D-riboside + phosphate  (intracellular)
   Genes: YE0574

19. glycerone phosphate:iminosuccinate alkyltransferase (cyclizing), EC 2.5.1.72
   Iminoaspartate + glycerone phosphate <-> 2 H2O + quinolinate(2-) + phosphate  (intracellular)
   Genes: YE2928

Genes: YE0296, YE1009, YE2928, YE0691, YE0772, YE1340, YE3066, YE0574, YE2999, YE1038, YE1565, YE2262, YE0999, YE0134, YE2077, YE2078